Cysteine and methionine metabolism - Escherichia coli O104:H4 2009EL-2071 (EAEC)
KEGG pathway eso00270
Organism: Escherichia coli O104:H4 2009EL-2071 (EAEC) (Prokaryotes > Bacteria > Enterobacteria > Escherichia)
Genes are placed on KEGG's reference pathway by orthology. The organism may not use every step.
Class: Metabolism > Amino acid metabolism

Methionine biosynthesis, aspartate => homoserine => methionine (module M00017, complete in this genome)
1) L-Aspartate => 4-Phospho-L-aspartate. ATP + L-Aspartate <=> ADP + 4-Phospho-L-aspartate (R00480, EC 2.7.2.4). Catalysed by aspartate kinase: O3O_01600; bifunctional aspartokinase / homoserine dehydrogenase 1: thrA (O3O_03850); bifunctional aspartokinase / homoserine dehydrogenase 2: metL (O3O_01210).
2) 4-Phospho-L-aspartate => L-Aspartate 4-semialdehyde. L-Aspartate 4-semialdehyde + Orthophosphate + NADP+ <=> 4-Phospho-L-aspartate + NADPH + H+ (R02291, EC 1.2.1.11). Catalysed by aspartate-semialdehyde dehydrogenase: O3O_23765.
3) L-Aspartate 4-semialdehyde <=> L-Homoserine. L-Homoserine + NAD+ <=> L-Aspartate 4-semialdehyde + NADH + H+ (R01773, EC 1.1.1.3). Catalysed by bifunctional aspartokinase / homoserine dehydrogenase 1: thrA; bifunctional aspartokinase / homoserine dehydrogenase 2: metL. Alternatively: L-Homoserine + NADP+ <=> L-Aspartate 4-semialdehyde + NADPH + H+ (R01775, EC 1.1.1.3). Catalysed by bifunctional aspartokinase / homoserine dehydrogenase 1: thrA; bifunctional aspartokinase / homoserine dehydrogenase 2: metL.
4) L-Homoserine <=> O-Succinyl-L-homoserine. Succinyl-CoA + L-Homoserine <=> CoA + O-Succinyl-L-homoserine (R01777, EC 2.3.1.46). Catalysed by homoserine O-succinyltransferase/O-acetyltransferase: O3O_01530.
5) O-Succinyl-L-homoserine => L-Cystathionine. O-Succinyl-L-homoserine + L-Cysteine <=> L-Cystathionine + Succinate (R03260, EC 2.5.1.48). Catalysed by cystathionine gamma-synthase: O3O_01205.
6) From the product of step 3: L-Homoserine => O-Phospho-L-homoserine. ATP + L-Homoserine <=> ADP + O-Phospho-L-homoserine (R01771, EC 2.7.1.39). Catalysed by homoserine kinase: O3O_03855.
7) O-Phospho-L-homoserine => L-Cystathionine. Reaction R13363. No gene is listed for this step.
8) L-Cystathionine => L-Homocysteine. L-Cystathionine + H2O <=> L-Homocysteine + Ammonia + Pyruvate (R01286, EC 4.4.1.13). Catalysed by cysteine-S-conjugate beta-lyase: O3O_21760; cysteine-S-conjugate beta-lyase: O3O_13510.
9) L-Homocysteine => L-Methionine. 5-Methyltetrahydrofolate + L-Homocysteine <=> Tetrahydrofolate + L-Methionine (R00946, EC 2.1.1.13). Catalysed by 5-methyltetrahydrofolate--homocysteine methyltransferase: metH (O3O_01560). Alternatively: 5-Methyltetrahydropteroyltri-L-glutamate + L-Homocysteine <=> Tetrahydropteroyltri-L-glutamate + L-Methionine (R04405, EC 2.1.1.14). Catalysed by 5-methyltetrahydropteroyltriglutamate--homocysteine methyltransferase: O3O_00625.

Cysteine biosynthesis, serine => cysteine (module M00021, complete in this genome)
1) L-Serine <=> O-Acetyl-L-serine. L-Serine + Acetyl-CoA <=> O-Acetyl-L-serine + CoA (R00586, EC 2.3.1.30). Catalysed by serine O-acetyltransferase: cysE (O3O_24880).
2) O-Acetyl-L-serine + Hydrogen sulfide => L-Cysteine. O-Acetyl-L-serine + Hydrogen sulfide <=> L-Cysteine + Acetate (R00897, EC 2.5.1.47). Catalysed by cysteine synthase: O3O_18320.

Cysteine biosynthesis, methionine => cysteine (module M00609, partly present)
1) L-Methionine => S-Adenosyl-L-methionine. Orthophosphate + Diphosphate + S-Adenosyl-L-methionine <=> ATP + L-Methionine + H2O (R00177, EC 2.5.1.6). Catalysed by S-adenosylmethionine synthetase: O3O_20910.
2) S-Adenosyl-L-methionine => S-Adenosyl-L-homocysteine. Reaction R10404. No gene is listed for this step.
3) S-Adenosyl-L-homocysteine => S-Ribosyl-L-homocysteine. S-Adenosyl-L-homocysteine + H2O <=> S-Ribosyl-L-homocysteine + Adenine (R00194, EC 3.2.2.9). Catalysed by adenosylhomocysteine nucleosidase: O3O_04615.
4) S-Ribosyl-L-homocysteine => L-Homocysteine. S-Ribosyl-L-homocysteine <=> (S)-4,5-Dihydroxypentane-2,3-dione + L-Homocysteine (R01291, EC 4.4.1.21). Catalysed by S-ribosylhomocysteine lyase: O3O_19525.
5) L-Homocysteine => L-Cystathionine. Reaction R10305. No gene is listed for this step.
6) L-Cystathionine <=> L-Cysteine. Reaction R01001. No gene is listed for this step.

Further reactions
- S-Adenosyl-L-methionine => S-Adenosylmethioninamine. S-Adenosyl-L-methionine + H+ <=> S-Adenosylmethioninamine + CO2 (R00178, EC 4.1.1.50). Catalysed by S-adenosylmethionine decarboxylase: O3O_04420.
- S-Adenosylmethioninamine => 5'-Methylthioadenosine. S-Adenosylmethioninamine + Putrescine <=> 5'-Methylthioadenosine + Spermidine (R01920, EC 2.5.1.16). Catalysed by spermidine synthase: O3O_04425.
- 5'-Methylthioadenosine => 5-Methylthio-D-ribose. 5'-Methylthioadenosine + H2O <=> Adenine + 5-Methylthio-D-ribose (R01401, EC 3.2.2.9). Catalysed by adenosylhomocysteine nucleosidase: O3O_04615.
- 5'-Methylthioadenosine => S-Methyl-5-thio-D-ribose 1-phosphate. 5'-Methylthioadenosine + Orthophosphate <=> Adenine + S-Methyl-5-thio-D-ribose 1-phosphate (R01402, EC 2.4.2.28). Catalysed by purine-nucleoside/S-methyl-5'-thioadenosine phosphorylase / adenosine deaminase: O3O_19195.
- 4-Methylthio-2-oxobutanoic acid => L-Methionine. 4-Methylthio-2-oxobutanoic acid + L-Glutamate <=> L-Methionine + 2-Oxoglutarate (R07396, EC 2.6.1.57). Catalysed by aromatic-amino-acid transaminase: O3O_01770.
- S-Adenosyl-L-methionine => S-Adenosyl-L-homocysteine. S-Adenosyl-L-methionine + DNA cytosine <=> S-Adenosyl-L-homocysteine + 5-Methylcytosine in DNA (R04858, EC 2.1.1.37). Catalysed by DNA (cytosine-5)-methyltransferase 1: O3O_15800.
- L-Homoserine => O-Acetyl-L-homoserine. Acetyl-CoA + L-Homoserine <=> CoA + O-Acetyl-L-homoserine (R01776, EC 2.3.1.31). Catalysed by homoserine O-succinyltransferase/O-acetyltransferase: O3O_01530.
- O-Acetyl-L-homoserine => L-Homocysteine. O-Acetyl-L-homoserine + Thiosulfate + Thioredoxin + H+ <=> L-Homocysteine + Sulfite + Thioredoxin disulfide + Acetate (R02026). Catalysed by cystathionine gamma-synthase: O3O_01205.
- O-Acetyl-L-homoserine => L-Cystathionine. O-Acetyl-L-homoserine + L-Cysteine <=> L-Cystathionine + Acetate (R03217, EC 2.5.1.48). Catalysed by cystathionine gamma-synthase: O3O_01205.
- O-Succinyl-L-homoserine => 2-Oxobutanoate. O-Succinyl-L-homoserine + H2O <=> 2-Oxobutanoate + Succinate + Ammonia (R00999, EC 2.5.1.48). Catalysed by cystathionine gamma-synthase: O3O_01205.
- 2-Oxobutanoate <=> (S)-2-Aminobutanoate. (S)-2-Aminobutanoate + 2-Oxoglutarate <=> 2-Oxobutanoate + L-Glutamate (R10991, EC 2.6.1.42). Catalysed by branched-chain amino acid aminotransferase: O3O_00325.
- (S)-2-Aminobutanoate => gamma-L-Glutamyl-L-2-aminobutyrate. ATP + L-Glutamate + (S)-2-Aminobutanoate <=> ADP + Orthophosphate + gamma-L-Glutamyl-L-2-aminobutyrate (R10993, EC 6.3.2.2). Catalysed by glutamate---cysteine ligase: O3O_19530.
- gamma-L-Glutamyl-L-2-aminobutyrate => Ophthalmate. ATP + gamma-L-Glutamyl-L-2-aminobutyrate + Glycine <=> ADP + Orthophosphate + Ophthalmate (R10994, EC 6.3.2.3). Catalysed by glutathione synthase: O3O_20935.
- O-Succinyl-L-homoserine => L-Homocysteine. O-Succinyl-L-homoserine + Hydrogen sulfide <=> L-Homocysteine + Succinate (R01288, EC 2.5.1.48). Catalysed by cystathionine gamma-synthase: O3O_01205.
- L-Cysteine <=> Pyruvate. L-Cysteine + H2O <=> Hydrogen sulfide + Pyruvate + Ammonia (R00782, EC 4.4.1.13). Catalysed by cysteine-S-conjugate beta-lyase: O3O_21760; cysteine-S-conjugate beta-lyase: O3O_13510.
- 3-Sulfino-L-alanine => 3-Sulfinylpyruvate. 3-Sulfino-L-alanine + 2-Oxoglutarate <=> 3-Sulfinylpyruvate + L-Glutamate (R02619, EC 2.6.1.1). Catalysed by aspartate aminotransferase: O3O_08590.
- Mercaptopyruvate => Pyruvate. Mercaptopyruvate + Thioredoxin <=> Hydrogen sulfide + Pyruvate + Thioredoxin disulfide (R03105, EC 2.8.1.2). Catalysed by thiosulfate/3-mercaptopyruvate sulfurtransferase: sseA (O3O_18840).
- L-Cysteine <=> Mercaptopyruvate. L-Cysteine + 2-Oxoglutarate <=> Mercaptopyruvate + Glutamate (R00896, EC 2.6.1.1). Catalysed by aspartate aminotransferase: O3O_08590.
- L-Cysteate <=> 3-Sulfopyruvate. L-Cysteate + 2-Oxoglutarate <=> 3-Sulfopyruvate + L-Glutamate (R02433, EC 2.6.1.1). Catalysed by aspartate aminotransferase: O3O_08590.
- L-Cysteine <=> D-Cysteine (R00903, EC 5.1.1.10). Catalysed by amino-acid racemase: O3O_20340.
- D-Cysteine => Pyruvate. D-Cysteine + H2O <=> Hydrogen sulfide + Ammonia + Pyruvate (R01874, EC 4.4.1.15). Catalysed by D-cysteine desulfhydrase: O3O_15595.
- L-Cystine => Thiocysteine. L-Cystine + H2O <=> Pyruvate + Ammonia + Thiocysteine (R02408, EC 4.4.1.13). Catalysed by cysteine-S-conjugate beta-lyase: O3O_21760; cysteine-S-conjugate beta-lyase: O3O_13510.
- L-Serine => Dehydroalanine. L-Serine <=> Dehydroalanine + H2O (R00590, EC 4.3.1.17). Catalysed by L-serine dehydratase: O3O_22265, O3O_20140, O3O_14745.
- O-Phospho-L-serine <=> 3-Phosphonooxypyruvate. O-Phospho-L-serine + 2-Oxoglutarate <=> 3-Phosphonooxypyruvate + L-Glutamate (R04173, EC 2.6.1.52). Catalysed by phosphoserine aminotransferase: O3O_08475.
- 3-Phosphonooxypyruvate <=> 3-Phospho-D-glycerate. 3-Phospho-D-glycerate + NAD+ <=> 3-Phosphonooxypyruvate + NADH + H+ (R01513, EC 1.1.1.95). Catalysed by D-3-phosphoglycerate dehydrogenase / 2-oxoglutarate reductase: O3O_20745.
- O-Phospho-L-serine => L-Cysteine. O-Phospho-L-serine + Hydrogen sulfide <=> L-Cysteine + Orthophosphate (R07274, EC 2.5.1.47). Catalysed by cysteine synthase: O3O_18320.
- O-Acetyl-L-serine => S-Sulfo-L-cysteine. O-Acetyl-L-serine + Thiosulfate <=> S-Sulfo-L-cysteine + Acetate (R03132, EC 2.5.1.144). Catalysed by S-sulfo-L-cysteine synthase (O-acetyl-L-serine-dependent): cysM (O3O_18350).
- L-Methionine S-oxide => L-Methionine. L-Methionine + Thioredoxin disulfide + H2O <=> L-Methionine S-oxide + Thioredoxin (R02025, EC 1.8.4.14). Catalysed by L-methionine (R)-S-oxide reductase: O3O_14840.
- (2R)-3-Sulfolactate <=> 3-Sulfopyruvate. (2R)-3-Sulfolactate + NAD+ <=> 3-Sulfopyruvate + NADH + H+ (R07136, EC 1.1.1.37). Catalysed by malate dehydrogenase: O3O_22860.

Modules complete in this genome
- Cysteine biosynthesis, serine => cysteine (M00021)
- Methionine biosynthesis, aspartate => homoserine => methionine (M00017)
